Cofactor and Prosthetic Group Metabolism in an organism or community that the file does not name
Subsystem of SRR9205896.asm1 (Gibbons-Lab/2021_microbiome_course_data), a genome-scale metabolic model of an organism or community that the file does not name. It holds 20 reactions and 24 genes.
The model file names no subsystems; reactions are grouped by the subsystem or pathway that their identifiers have in BiGG, VMH, KEGG or MetaCyc, so a group may be only a fragment of its pathway.

reaction | equation | compartment | EC | gene rule | PMID
AKP1_2: Alkaline phosphatase (Dihydroneopterin) | 2-Amino-4-hydroxy-6-(erythro-1,2,3-trihydroxypropyl)dihydropteridine triphosphate + 3 H2O → Dihydroneopterin + 2 H+ + 3 Phosphate | cytosol | - | k141_145_44 | -
GTPCII_1: GTP cyclohydrolase II | GTP + 3 H2O → 2 5 Diamino 6 hydroxy 4 5 phosphoribosylamino pyrimidine + Formate + 2 H+ + Diphosphate | cytosol | - | k141_64_10 | -
GTPDPK_1: ATP:GTP 3'-diphosphotransferase | ATP + GTP → AMP + Guanosine 3'-diphosphate 5'-triphosphate + H+ | cytosol | 2.7.6.5 | k141_115_68 | -
LIPATPT_2: Lipoate-ATP adenylate transferase | ATP + H+ + Lipoate → Lipoyl-AMP + Diphosphate | cytosol | - | k141_34_28 | -
NMNHYD_1: Nicotinamide ribonucleotide phosphohydrolase | H2O + NMN → Phosphate + N Ribosylnicotinamide | cytosol | - | k141_107_13 | -
PNP_1: Purine-nucleoside phosphorylase | Phosphate + N Ribosylnicotinamide ⇌ Nicotinamide + Alpha-D-Ribose 1-phosphate + H+ | cytosol | - | k141_92_170 | -
NP1_1: Nucleotide phosphatase | Nicotinate D-ribonucleoside + Phosphate ⇌ Nicotinate + Alpha-D-Ribose 1-phosphate + H+ | cytosol | - | k141_92_170 | -
PANTS_1: Pantothenate synthase | Beta-Alanine + ATP + (R)-Pantoate → AMP + (R)-Pantothenate + Diphosphate + H+ | cytosol | - | k141_129_152 | -
PPNCL2_1: Phosphopantothenate-cysteine ligase | D-4'-Phosphopantothenate + CTP + L-Cysteine → N-((R)-4-Phosphopantothenoyl)-L-cysteine + CMP + Diphosphate + H+ | cytosol | - | k141_51_149 | -
PYDXK_1: Pyridoxal kinase | ATP + Pyridoxal → ADP + Pyridoxal 5'-phosphate + H+ | cytosol | - | k141_148_241 | -
RBFK_1: Riboflavin kinase | ATP + Riboflavin C17H20N4O6 → ADP + FMN C17H19N4O9P + H+ | cytosol | - | k141_35_28 | -
FMNAT_1: FMN adenylyltransferase | ATP + FMN C17H19N4O9P + H+ → FAD + Diphosphate | cytosol | - | k141_35_28 | -
RBFSa_1: Riboflavin synthase | 4-(1-D-Ribitylamino)-5-aminouracil + 3,4-dihydroxy-2-butanone 4-phosphate → 6,7-Dimethyl-8-(1-D-ribityl)lumazine + 2 H2O + Phosphate | cytosol | - | k141_139_84 | -
SMIA1: Staphyloferrin A Mediated Iron Acquisition | Fe2+ + Staphyloferrin A ⇌ Iron bound extracellular staphyloferrin A | extracellular space | - | k141_144_264 | -
SMIB1: Staphyloferrin B Mediated Iron Acquisition | Fe2+ + Staphyloferrin B ⇌ Iron bound extracellular staphyloferrin B | extracellular space | - | k141_144_264 | -
SPODM_1: Superoxide dismutase | 2 Superoxide anion + 2 H+ → Hydrogen peroxide + O2 | cytosol | - | k141_70_155 | -
THIORDXi: Hydrogen peroxide reductase (thioredoxin) | Hydrogen peroxide + Reduced thioredoxin → 2 H2O + Oxidized thioredoxin | cytosol | 1.11.1.15, 1.11.1.16 | k141_110_45 or k141_120_14 or k141_131_53 or k141_14_28 or k141_91_129 or (k141_110_45 and k141_120_14) or (k141_110_45 and k141_139_60) or (k141_120_14 and k141_131_53) or (k141_139_60 and k141_91_129) or (k141_110_45 and k141_120_14 and k141_131_53) or (k141_131_52 and k141_131_53 and k141_91_129) | -
GCCa_1: Glycine-cleavage complex | GcvH N6-(lipoyl)lysine + Glycine + H+ → CO2 + S-Aminomethyldihydrolipoylprotein (gcvH) | cytosol | - | k141_2_128 and k141_35_4 | -
GCCb_1: Glycine cleavage complex | S-Aminomethyldihydrolipoylprotein (gcvH) + 5,6,7,8-Tetrahydrofolate → Dihydrolipolprotein (gcvH) + 5,10-Methylenetetrahydrofolate + Ammonium | cytosol | - | k141_124_6 and k141_35_4 | -
GCCc_1: Glycine-cleavage complex | Dihydrolipolprotein (gcvH) + NAD+ ⇌ GcvH N6-(lipoyl)lysine + H+ + NADH | cytosol | - | k141_35_4 and k141_71_18 | -

Genes: k141_145_44, k141_35_28, k141_2_128, k141_35_4, k141_124_6, k141_71_18, k141_64_10, k141_115_68, k141_34_28, k141_107_13, k141_92_170, k141_129_152, k141_51_149, k141_148_241, k141_139_84, k141_144_264, k141_70_155, k141_110_45, k141_120_14, k141_131_53, k141_14_28, k141_91_129, k141_139_60, k141_131_52